Phenylalanine, tyrosine and tryptophan biosynthesis in Thermobifida fusca YX
Subsystem of KBase model GCF_000012405.1, a genome-scale metabolic model of Thermobifida fusca YX. It holds 19 reactions and 17 genes.
The model file names no subsystems; reactions are grouped by the subsystem or pathway that their identifiers have in BiGG, VMH, KEGG or MetaCyc, so a group may be only a fragment of its pathway.

1. L-arogenate:NADP+ oxidoreductase, EC 1.3.1.78, 1.3.1.79
   NADP + Pretyrosine → NADPH + CO2 + L-Tyrosine  (cytosol)
   Genes: TFU_RS06040

2. ATP:shikimate 3-phosphotransferase, EC 2.7.1.71
   ATP + Shikimate ⇌ ADP + H+ + 3-phosphoshikimate  (cytosol)
   Genes: TFU_RS05450

3. Phosphoenolpyruvate:3-phosphoshikimate 5-O-(1-carboxyvinyl)-transferase, EC 2.5.1.19
   Phosphoenolpyruvate + 3-phosphoshikimate ⇌ Phosphate + 5-O--1-Carboxyvinyl-3-phosphoshikimate  (cytosol)
   Genes: aroA [TFU_RS02720]

4. 5-O-(1-Carboxyvinyl)-3-phosphoshikimate phosphate-lyase (chorismate-forming), EC 4.2.3.5
   5-O--1-Carboxyvinyl-3-phosphoshikimate → Phosphate + Chorismate  (cytosol)
   Genes: aroC [TFU_RS05445]

5. Chorismate pyruvate-lyase (amino-accepting), EC 4.1.3.27
   L-Glutamine + Chorismate → Pyruvate + L-Glutamate + H+ + Anthranilate  (cytosol)
   Genes: TFU_RS06875

6. N-(5-Phospho-D-ribosyl)anthranilate:pyrophosphate phosphoribosyl-transferase, EC 2.4.2.18
   Anthranilate + PRPP → PPi + H+ + N-5-phosphoribosyl-anthranilate  (cytosol)
   Genes: trpD [TFU_RS05115]

7. N-(5-Phospho-beta-D-ribosyl)anthranilate ketol-isomerase, EC 5.3.1.24
   N-5-phosphoribosyl-anthranilate → 1-(2-carboxyphenylamino)-1-deoxyribulose 5-phosphate  (cytosol)

8. 1-(2-Carboxyphenylamino)-1-deoxy-D-ribulose-5-phosphate carboxy-lyase(cyclizing), EC 4.1.1.48
   H+ + 1-(2-carboxyphenylamino)-1-deoxyribulose 5-phosphate → H2O + CO2 + Indoleglycerol phosphate  (cytosol)
   Genes: trpC [TFU_RS05820]

9. (1S,2R)-1-C-(indol-3-yl)glycerol 3-phosphate D-glyceraldehyde-3-phosphate-lyase, EC 4.1.2.8, 4.2.1.20
   Indoleglycerol phosphate ⇌ Glyceraldehyde3-phosphate + indol  (cytosol)
   Genes: trpA [TFU_RS05830] and trpB [TFU_RS05825]

10. L-serine hydro-lyase (adding indole; L-tryptophan-forming), EC 4.2.1.122, 4.2.1.20
   L-Serine + indol → H2O + L-Tryptophan  (cytosol)
   Genes: trpA [TFU_RS05830] and trpB [TFU_RS05825]

11. Chorismate pyruvatemutase, EC 5.4.99.5
   Chorismate → Prephenate  (cytosol)
   Genes: aroH [TFU_RS06035]

12. prephenate hydro-lyase (decarboxylating; phenylpyruvate-forming), EC 4.2.1.51, 4.2.1.91
   H+ + Prephenate → H2O + CO2 + Phenylpyruvate  (cytosol)
   Genes: pheA [TFU_RS15200]

13. L-arogenate:2-oxoglutarate aminotransferase, EC 2.6.1.57, 2.6.1.78
   Oxaloacetate + Pretyrosine ⇌ L-Aspartate + Prephenate  (cytosol)
   Genes: hisC [TFU_RS15025]

14. chorismate pyruvate-lyase (amino-accepting; anthranilate-forming), EC 4.1.3.27
   NH3 + Chorismate → H2O + Pyruvate + H+ + Anthranilate  (cytosol)
   Genes: TFU_RS06875

15. Shikimate:NADP+ 3-oxidoreductase, EC 1.1.1.25, 1.1.1.282
   NADP + Shikimate ⇌ NADPH + H+ + 3-Dehydroshikimate  (cytosol)
   Genes: TFU_RS10185

16. Phosphoenolpyruvate:D-erythrose-4-phosphate C-(1-carboxyvinyl)transferase (phosphate hydrolysing, 2-carboxy-2-oxoethyl-forming), EC 2.5.1.54, 4.1.2.15
   H2O + Phosphoenolpyruvate + D-Erythrose4-phosphate → Phosphate + DAHP  (cytosol)
   Genes: TFU_RS11655 and aroF [TFU_RS05190]

17. 2-Dehydro-3-deoxy-D-arabino-heptonate 7-phosphate phosphate-lyase (cyclyzing), EC 4.2.3.4
   DAHP → Phosphate + 5-Dehydroquinate  (cytosol)
   Genes: aroB [TFU_RS05455]

18. 3-Dehydroquinate hydro-lyase, EC 4.2.1.10
   5-Dehydroquinate → H2O + 3-Dehydroshikimate  (cytosol)
   Genes: aroQ [TFU_RS08060]

19. L-arogenate:NAD+ oxidoreductase, EC 1.3.1.43, 1.3.1.79
   NAD + Pretyrosine → NADH + CO2 + L-Tyrosine  (cytosol)
   Genes: TFU_RS06040